iECDH1ME8569_1439 (pascalaldo/bigg_models_data), a genome-scale metabolic model of an organism or community that the file does not name: subsystems with one or two reactions
The model file names no subsystems; reactions are grouped by the subsystem or pathway that their identifiers have in BiGG, VMH, KEGG or MetaCyc, so a group may be only a fragment of its pathway.

Benzoate degradation
- CoA + 3-Oxoadipyl-CoA -> Acetyl-CoA + Succinyl-CoA in the cytosol. 3-oxoadipyl-CoA thiolase (EC 2.3.1.16, 2.3.1.174), encoded by ECDH1ME8569_1341.

Alternate Carbon
- trans-Aconitate <-> cis-Aconitate in the cytosol. aconitate isomerase (spontaneous) (EC 5.3.3.7), spontaneous (no gene).
- trans-Aconitate + S-Adenosyl-L-methionine -> E-3-carboxy-2-pentenedioate 6-methyl ester + S-Adenosyl-L-homocysteine in the cytosol. Trans-aconitate methyltransferase (EC 2.1.1.144), encoded by ECDH1ME8569_1462.

Biomass and maintenance functions
- ATP + H2O -> ADP + H+ + Phosphate in the cytosol. ATP maintenance requirement (EC 3.6.1.15, 3.6.1.3, 3.6.1.5), no gene assigned.
- ATP + H2O -> ADP + H+ + Phosphate in the cytosol. nucleoside-triphosphatase (ATP) (EC 3.6.1.15, 3.6.1.3, 3.6.1.5), encoded by ECDH1ME8569_0619 or ECDH1ME8569_4021.

Glycine, serine and threonine metabolism
- Betaine aldehyde + H2O + NAD+ -> Glycine betaine + 2 H+ + NADH in the cytosol. betaine-aldehyde dehydrogenase (EC 1.2.1.8), encoded by ECDH1ME8569_0300.

Alternate Carbon and Nitrogen source, Amines and Polyamines Metabolism
- Betaine aldehyde + H2O + NADP+ -> Glycine betaine + 2 H+ + NADPH in the cytosol. betaine-aldehyde dehydrogenase (EC 1.2.1.8), encoded by ECDH1ME8569_0300.

ROS Detoxification
- 2 Hydrogen peroxide -> 2 H2O + O2 in the cytosol. catalase (EC 1.11.1.21, 1.11.1.6), encoded by ECDH1ME8569_1676 or ECDH1ME8569_3811. Closed in the default model.
- 2 H+ + 2 Superoxide anion -> Hydrogen peroxide + O2 in the cytosol. superoxide dismutase (EC 1.15.1.1), encoded by ECDH1ME8569_3778 or ECDH1ME8569_1601. Closed in the default model.

Other Amino Acid Metabolism
- Choline + NAD+ -> Betaine aldehyde + H+ + NADH in the cytosol. choline dehydrogenase (EC 1.1.1, 1.1.1.1), encoded by ECDH1ME8569_0299.

Sulfite metabolism
- Hydrogen cyanide + Thiosulfate -> H+ + Sulfite + Thiocyanate in the cytosol. Cyanide sulfurtransferase (EC 2.8.1.1), encoded by ECDH1ME8569_3303.

Iron uptake and metabolism
- 2 flavodoxin semi oxidized + NADPH -> 2 Flavodoxin reduced + H+ + NADP+ in the cytosol. flavodoxin reductase (NADPH), encoded by (ECDH1ME8569_0642 and ECDH1ME8569_3793) or (ECDH1ME8569_2797 and ECDH1ME8569_3793).

Glutathione metabolism
- 2 Reduced glutathione + Hydrogen peroxide -> Oxidized glutathione + 2 H2O in the cytosol. glutathione peridoxase (EC 1.11.1.9), encoded by ECDH1ME8569_1654.

Butanoate metabolism
- CO2 + H2O <-> H+ + Bicarbonate in the cytosol. HCO3 equilibration reaction (EC 4.2.1.1), encoded by ECDH1ME8569_0120 or ECDH1ME8569_0326.

Ubiquinone and other terpenoid-quinone biosynthesis
- chorismate -> Isochorismate in the cytosol. Isochorismate Synthase, encoded by ECDH1ME8569_0563.

Respiration
- ATP + Diphosphate <-> ADP + Inorganic triphosphate in the cytosol. polyphosphate kinase, encoded by ECDH1ME8569_2427.
- ATP + Phosphate <-> ADP + Diphosphate in the cytosol. polyphosphate kinase, encoded by ECDH1ME8569_2427.

Selenoamino acid metabolism
- ATP + H2O + Selenide -> AMP + Phosphate + Selenophosphate in the cytosol. Selenophosphate synthase (EC 2.7.9.3), encoded by ECDH1ME8569_1708.

Sulfur metabolism
- 5 H+ + 3 NADPH + Sulfite -> 3 H2O + Hydrogen sulfide + 3 NADP+ in the cytosol. sulfite reductase (NADPH2), encoded by ECDH1ME8569_2673 and ECDH1ME8569_2674.

Cofactor and Prosthetic Group Metabolism
- Hydrogen peroxide + Reduced thioredoxin -> 2 H2O + Oxidized thioredoxin in the cytosol. hydrogen peroxide reductase (thioredoxin) (EC 1.11.1.15, 1.11.1.16), encoded by (ECDH1ME8569_2406 and ECDH1ME8569_3662) or (ECDH1ME8569_2406 and ECDH1ME8569_2509) or ECDH1ME8569_1654.

Glycine, serine, alanine, and threonine metabolism
- L-Allo-threonine -> Acetaldehyde + Glycine in the cytosol. L-allo-Threonine Aldolase, encoded by ECDH1ME8569_2478 or ECDH1ME8569_0822.
- L-Threonine -> Acetaldehyde + Glycine in the cytosol. Threonine aldolase, encoded by ECDH1ME8569_2478 or ECDH1ME8569_0822.

Nucleotides and nucleic acids
- 2 H2O + O2 + Urate -> Allantoin + CO2 + Hydrogen peroxide in the cytosol. uricase (EC 1.7.3.3), no gene assigned.

Translation
- 2 H+ + alpha-D-Ribose 5-phosphate + Uracil -> H2O + Pseudouridine 5-phosphate in the cytosol. Pseudouridylate synthase, encoded by EcDH1_1078.

Fatty acid oxidation
- Hexadecenoyl-CoA (n-C16:1CoA) -> trans-Hexadec-2-enoyl-CoA in the cytosol. hexadecenoyl coa cis trans isomerization, encoded by EcDH1_4135.

Phenylalanine metabolism
- H2 + O2 + Phenylacetyl-CoA -> 1,2-Dihydroxy-1,2-dihydrophenylacetyl-CoA in the cytosol. Phenylacetyl-CoA oxygenase/reductase, encoded by EcDH1_2255 and EcDH1_2253 and EcDH1_2256 and EcDH1_2254 and paaA.

Purine synthesis
- 5-amino-1-(5-phospho-D-ribosyl)imidazole-4-carboxylate + L-Aspartate + ATP <-> (S)-2-[5-Amino-1-(5-phospho-D-ribosyl)imidazole-4-carboxamido]succinate + ADP + H+ + Phosphate in the cytosol. phosphoribosylaminoimidazolesuccinocarboxamide synthase, encoded by EcDH1_1193.

Tryptophan metabolism
- 2-Oxoglutarate + L-Tryptophan <-> L-Glutamate + Indolepyruvate in the cytosol. tryptophan transaminase (EC 2.6.1.27), encoded by EcDH1_3939.

Transport, extracellular
- H+ [extracellular space] + myo-Inositol [extracellular space] <-> H+ [cytosol] + myo-Inositol [cytosol]. inositol transport in via proton symport, no gene assigned.

Alternate Carbon source
- N Acetyl D galactosamine 6 phosphate + H2O -> D Galactosamine 6 phosphate + Ammonium in the cytosol. D Galactosamine 6 phosphate isomerase, encoded by EcDH1_0564.
- D Galactosamine 6 phosphate + H2O -> Ammonium + D Tagatose 6 phosphate in the cytosol. N Acetyl D Galactosamine 6 phosphate isomerase (EC 3.5.99, 5.3.1.-), encoded by EcDH1_0564.

penicillin breakdown
- Penicillin G [extracellular space] <-> Penicillin G [periplasm]. Penicillin transport via outer membrane porin, encoded by EcDH1_3366 or EcDH1_2714 or EcDH1_2269 or EcDH1_1443.
- 6 Aminopenicillanic acid [extracellular space] <-> 6 Aminopenicillanic acid [periplasm]. 6 aminopenicillanic acid transport via outer membrane porin, encoded by EcDH1_3366 or EcDH1_2714 or EcDH1_2269 or EcDH1_1443.